One subsystem of KBase model GCF_000016185.1, a genome-scale metabolic model of Rhodospirillum centenum SW: 12 reactions and 30 genes.
The model file names no subsystems; reactions are grouped by the subsystem or pathway that their identifiers have in BiGG, VMH, KEGG or MetaCyc, so a group may be only a fragment of its pathway.

1. hydrogenase (ubiquinone-8: 2 protons), EC 1.18.99.1
   2 H+ [cytosol] + H2 [cytosol] + Ubiquinone-8 [cytosol] → 2 H+ [extracellular space] + Ubiquinol-8 [cytosol]
   Genes: RC1_RS01965 and RC1_RS06775 and RC1_RS06755 and RC1_RS04340 and RC1_RS06780 and RC1_RS19300 and RC1_RS01345 and RC1_RS06760

2. succinate dehyrdogenase
   FADH2 + Ubiquinone-8 → FAD + H+ + Ubiquinol-8  (cytosol)
   Genes: (RC1_RS18835 and RC1_RS18830) or RC1_RS18820 or RC1_RS18825

3. quinone reductase, EC 1.6.5.2, 1.6.5.3
   NADH + H+ + 2-Demethylmenaquinone 8 → NAD + 2-Demethylmenaquinol 8  (cytosol)
   Genes: RC1_RS14580 or RC1_RS05665

4. Glucose dehydrogenase (ubiquinone-8 as acceptor)
   H2O [cytosol] + D-Glucose [cytosol] + Ubiquinone-8 [extracellular space] → H+ [cytosol] + GLCN [cytosol] + Ubiquinol-8 [extracellular space]
   Genes: RC1_RS18590

5. NAD(P) transhydrogenase, EC 1.6.1.1
   NADH [cytosol] + NADP [cytosol] + 2 H+ [extracellular space] ⇌ NAD [cytosol] + NADPH [cytosol] + 2 H+ [cytosol]
   Genes: RC1_RS09955 and RC1_RS09960 and RC1_RS15910

6. lactate oxidation, EC 1.1.2.3
   L-Lactate + Ubiquinone-8 → Pyruvate + Ubiquinol-8  (cytosol)
   Genes: RC1_RS16775

7. Nitrate reductase (Ubiquinol-8), EC 1.7.99.4
   2 H+ [cytosol] + Nitrate [cytosol] + Ubiquinol-8 [cytosol] → H2O [cytosol] + 2 H+ [extracellular space] + Nitrite [cytosol] + Ubiquinone-8 [cytosol]
   Genes: RC1_RS02155 or (RC1_RS02165 and RC1_RS02160)

8. Nitrate reductase (Menaquinol-8)
   2 H+ [cytosol] + Nitrate [cytosol] + Menaquinol 8 [cytosol] ⇌ H2O [cytosol] + 2 H+ [extracellular space] + Nitrite [cytosol] + Menaquinone 8 [cytosol]
   Genes: RC1_RS02155

9. NADH dehydrogenase (menaquinone-8 & 0 protons), EC 1.6.5.3
   NADH + H+ + Menaquinone 8 → NAD + Menaquinol 8  (cytosol)
   Genes: RC1_RS14580 or RC1_RS05665

10. cytochrome oxidase bd (menaquinol-8: 2 protons)
   0.5 O2 [cytosol] + 2 H+ [cytosol] + Menaquinol 8 [cytosol] → H2O [cytosol] + 2 H+ [extracellular space] + Menaquinone 8 [cytosol]
   Genes: (RC1_RS02215 and RC1_RS16390) or (RC1_RS01965 and RC1_RS19300 and RC1_RS01345) or (RC1_RS16385 and RC1_RS11725) or (RC1_RS01340 and RC1_RS01970 and RC1_RS19295) or RC1_RS18820

11. glycerol-3-phosphate dehydrogenase (menaquinone-8), EC 1.1.99.5
   Glycerol-3-phosphate + Menaquinone 8 → Glycerone-phosphate + Menaquinol 8  (cytosol)
   Genes: RC1_RS01225

12. L-Lactate dehydrogenase (menaquinone), EC 1.1.2.3
   L-Lactate + Menaquinone 8 → Pyruvate + Menaquinol 8  (cytosol)
   Genes: RC1_RS16775

Subsystem: Oxidative Phosphorylation